Biosynthesis of cofactors - Methanolobus sediminis
KEGG pathway mseb01240
Organism: Methanolobus sediminis (Prokaryotes > Archaea > Methanobacteriota > Methanolobus)
Derived from the reference map by orthology, which does not show that the pathway is active here.
Class: Pathway map

[2-Oxocarboxylic acid chain extension, 2-oxoglutarate => 2-oxoadipate => 2-oxopimelate => 2-oxosuberate (module M00608, complete in this genome)]
(1) 2-Oxoglutarate + Acetyl-CoA => (R)-2-Hydroxybutane-1,2,4-tricarboxylate. Acetyl-CoA + H2O + 2-Oxoglutarate <=> (R)-2-Hydroxybutane-1,2,4-tricarboxylate + CoA (R00271, EC 2.3.3.14). Catalysed by methanogen homocitrate synthase: RE474_12000.
(2) (R)-2-Hydroxybutane-1,2,4-tricarboxylate => (Z)-But-1-ene-1,2,4-tricarboxylate. (R)-2-Hydroxybutane-1,2,4-tricarboxylate <=> (Z)-But-1-ene-1,2,4-tricarboxylate + H2O (R03444, EC 4.2.1.114). Catalysed by methanogen homoaconitase large subunit: RE474_11260; methanogen homoaconitase small subunit: RE474_09445.
(3) (Z)-But-1-ene-1,2,4-tricarboxylate => Homoisocitrate. Homoisocitrate <=> (Z)-But-1-ene-1,2,4-tricarboxylate + H2O (R04371, EC 4.2.1.114). Catalysed by methanogen homoaconitase large subunit: RE474_11260; methanogen homoaconitase small subunit: RE474_09445.
- Alternative to steps 2-3: (R)-2-Hydroxybutane-1,2,4-tricarboxylate <=> Homoisocitrate (R09720, EC 4.2.1.114). Catalysed by methanogen homoaconitase large subunit: RE474_11260; methanogen homoaconitase small subunit: RE474_09445.
(4) Homoisocitrate => 2-Oxoadipate. Homoisocitrate + NAD+ <=> 2-Oxoadipate + CO2 + NADH + H+ (R01934, EC 1.1.1.87). Catalysed by methanogen homoisocitrate dehydrogenase: RE474_09455.
(5) 2-Oxoadipate + Acetyl-CoA => (R)-(Homo)2-citrate. 2-Oxoadipate + Acetyl-CoA + H2O <=> (R)-(Homo)2-citrate + CoA (R08331, EC 2.3.3.-). Catalysed by methanogen homocitrate synthase: RE474_12000.
(6) (R)-(Homo)2-citrate => cis-(Homo)2-aconitate. (R)-(Homo)2-citrate <=> cis-(Homo)2-aconitate + H2O (R10392, EC 4.2.1.114). Catalysed by methanogen homoaconitase large subunit: RE474_11260; methanogen homoaconitase small subunit: RE474_09445.
(7) cis-(Homo)2-aconitate => (-)-threo-Iso(homo)2-citrate. cis-(Homo)2-aconitate + H2O <=> (-)-threo-Iso(homo)2-citrate (R10393, EC 4.2.1.114). Catalysed by methanogen homoaconitase large subunit: RE474_11260; methanogen homoaconitase small subunit: RE474_09445.
- Alternative to steps 6-7: (R)-(Homo)2-citrate <=> (-)-threo-Iso(homo)2-citrate (R10391, EC 4.2.1.114). Catalysed by methanogen homoaconitase large subunit: RE474_11260; methanogen homoaconitase small subunit: RE474_09445.
(8) (-)-threo-Iso(homo)2-citrate => 2-Oxopimelate. (-)-threo-Iso(homo)2-citrate + NAD+ <=> 2-Oxopimelate + CO2 + NADH + H+ (R08214, EC 1.1.1.-). Catalysed by methanogen homoisocitrate dehydrogenase: RE474_09455.
(9) 2-Oxopimelate + Acetyl-CoA => (R)-(Homo)3-citrate. 2-Oxopimelate + Acetyl-CoA + H2O <=> (R)-(Homo)3-citrate + CoA (R08332, EC 2.3.3.-). Catalysed by methanogen homocitrate synthase: RE474_12000.
(10) (R)-(Homo)3-citrate => cis-(Homo)3-aconitate. (R)-(Homo)3-citrate <=> cis-(Homo)3-aconitate + H2O (R10395, EC 4.2.1.114). Catalysed by methanogen homoaconitase large subunit: RE474_11260; methanogen homoaconitase small subunit: RE474_09445.
(11) cis-(Homo)3-aconitate => (-)-threo-Iso(homo)3-citrate. cis-(Homo)3-aconitate + H2O <=> (-)-threo-Iso(homo)3-citrate (R10396, EC 4.2.1.114). Catalysed by methanogen homoaconitase large subunit: RE474_11260; methanogen homoaconitase small subunit: RE474_09445.
- Alternative to steps 10-11: (R)-(Homo)3-citrate <=> (-)-threo-Iso(homo)3-citrate (R10394, EC 4.2.1.114). Catalysed by methanogen homoaconitase large subunit: RE474_11260; methanogen homoaconitase small subunit: RE474_09445.
(12) (-)-threo-Iso(homo)3-citrate => 2-Oxosuberate. (-)-threo-Iso(homo)3-citrate + NAD+ <=> 2-Oxosuberate + CO2 + NADH + H+ (R08215, EC 1.1.1.-). Catalysed by methanogen homoisocitrate dehydrogenase: RE474_09455.

[De novo pyrimidine biosynthesis, glutamine (+ PRPP) => UMP (module M00051, complete in this genome)]
(1) L-Glutamine => Carbamoyl phosphate. 2 ATP + L-Glutamine + HCO3- + H2O <=> 2 ADP + Orthophosphate + L-Glutamate + Carbamoyl phosphate (R00575, EC 6.3.5.5). Catalysed by carbamoyl-phosphate synthase large subunit: carB (RE474_01440); carbamoyl-phosphate synthase small subunit: carA (RE474_01435).
(2) Carbamoyl phosphate => N-Carbamoyl-L-aspartate. Carbamoyl phosphate + L-Aspartate <=> Orthophosphate + N-Carbamoyl-L-aspartate (R01397, EC 2.1.3.2). Catalysed by aspartate carbamoyltransferase catalytic subunit: pyrB (RE474_05070); aspartate carbamoyltransferase regulatory subunit: pyrI (RE474_05075).
(3) N-Carbamoyl-L-aspartate => (S)-Dihydroorotate. (S)-Dihydroorotate + H2O <=> N-Carbamoyl-L-aspartate (R01993, EC 3.5.2.3). Catalysed by dihydroorotase: RE474_05475.
(4) (S)-Dihydroorotate => Orotate. (S)-Dihydroorotate + NAD+ <=> Orotate + H+ + NADH (R01869, EC 1.3.1.14). Catalysed by dihydroorotate dehydrogenase electron transfer subunit: RE474_09930; dihydroorotate dehydrogenase (NAD+) catalytic subunit: RE474_09935.
(5) Orotate + 5-Phospho-alpha-D-ribose 1-diphosphate => Orotidine 5'-phosphate. Orotidine 5'-phosphate + Diphosphate <=> Orotate + 5-Phospho-alpha-D-ribose 1-diphosphate (R01870, EC 2.4.2.10). Catalysed by orotate phosphoribosyltransferase: pyrE (RE474_03410).
(6) Orotidine 5'-phosphate => UMP. Orotidine 5'-phosphate <=> UMP + CO2 (R00965, EC 4.1.1.23). Catalysed by orotidine-5'-phosphate decarboxylase: pyrF (RE474_02280).

[F420 biosynthesis, archaea (module M00378, complete in this genome)]
(1) 5-Amino-6-(1-D-ribitylamino)uracil => 5-Amino-5-(4-hydroxybenzyl)-6-(D-ribitylimino)-5,6-dihydrouracil. 5-Amino-6-(1-D-ribitylamino)uracil + L-Tyrosine + S-Adenosyl-L-methionine <=> 5-Amino-5-(4-hydroxybenzyl)-6-(D-ribitylimino)-5,6-dihydrouracil + Iminoglycine + L-Methionine + 5'-Deoxyadenosine (R12161, EC 2.5.1.147). Catalysed by 5-amino-6-(D-ribitylamino)uracil---L-tyrosine 4-hydroxyphenyl transferase: cofH (RE474_10200), cofH (RE474_10205).
(2) 5-Amino-5-(4-hydroxybenzyl)-6-(D-ribitylimino)-5,6-dihydrouracil => 7,8-Didemethyl-8-hydroxy-5-deazariboflavin. 5-Amino-5-(4-hydroxybenzyl)-6-(D-ribitylimino)-5,6-dihydrouracil + S-Adenosyl-L-methionine <=> 7,8-Didemethyl-8-hydroxy-5-deazariboflavin + Ammonia + L-Methionine + 5'-Deoxyadenosine (R12162, EC 4.3.1.32). Catalysed by 7,8-didemethyl-8-hydroxy-5-deazariboflavin synthase: cofG (RE474_10210).
(3) New starting compound: (2S)-2-Phospholactate => (2S)-Lactyl-2-diphospho-5'-guanosine. (2S)-2-Phospholactate + GTP <=> (2S)-Lactyl-2-diphospho-5'-guanosine + Diphosphate (R09397, EC 2.7.7.68). Catalysed by 2-phospho-L-lactate/phosphoenolpyruvate guanylyltransferase: cofC (RE474_10195).
(4) (2S)-Lactyl-2-diphospho-5'-guanosine + 7,8-Didemethyl-8-hydroxy-5-deazariboflavin => Coenzyme F420-0. 7,8-Didemethyl-8-hydroxy-5-deazariboflavin + (2S)-Lactyl-2-diphospho-5'-guanosine <=> Coenzyme F420-0 + GMP (R09398, EC 2.7.8.28). Catalysed by LPPG:FO 2-phospho-L-lactate transferase: cofD (RE474_08440).
(5) Coenzyme F420-0 => Coenzyme F420-1. Coenzyme F420-0 + GTP + L-Glutamate <=> Coenzyme F420-1 + GDP + Orthophosphate (R09399, EC 6.3.2.31). Catalysed by coenzyme F420-0:L-glutamate ligase / coenzyme F420-1:gamma-L-glutamate ligase: RE474_08785.
(6) Coenzyme F420-1 => Coenzyme F420. Coenzyme F420-1 + GTP + L-Glutamate <=> Coenzyme F420 + GDP + Orthophosphate (R09400, EC 6.3.2.34). Catalysed by coenzyme F420-0:L-glutamate ligase / coenzyme F420-1:gamma-L-glutamate ligase: RE474_08785.

[Methanofuran biosynthesis (module M00935, complete in this genome)]
(1) D-Glyceraldehyde 3-phosphate => (5-Formylfuran-3-yl)methyl phosphate. (5-Formylfuran-3-yl)methyl phosphate + Orthophosphate + 2 H2O <=> 2 D-Glyceraldehyde 3-phosphate (R10935, EC 4.2.3.153). Catalysed by (5-formylfuran-3-yl)methyl phosphate synthase: RE474_04610.
(2) (5-Formylfuran-3-yl)methyl phosphate => [5-(Aminomethyl)furan-3-yl]methyl phosphate. (5-Formylfuran-3-yl)methyl phosphate + L-Alanine <=> [5-(Aminomethyl)furan-3-yl]methyl phosphate + Pyruvate (R11038, EC 2.6.1.108). Catalysed by (5-formylfuran-3-yl)methyl phosphate transaminase: RE474_02375.
(3) [5-(Aminomethyl)furan-3-yl]methyl phosphate => [5-(Aminomethyl)furan-3-yl]methyl diphosphate. [5-(Aminomethyl)furan-3-yl]methyl phosphate + ATP <=> [5-(Aminomethyl)furan-3-yl]methyl diphosphate + ADP (R11039, EC 2.7.4.31). Catalysed by 5-(aminomethyl)-3-furanmethanol phosphate kinase: RE474_10140.
(4) New starting compound: L-Tyrosine => Tyramine. L-Tyrosine <=> Tyramine + CO2 (R00736, EC 4.1.1.25). Catalysed by tyrosine decarboxylase / aspartate 1-decarboxylase: mfnA (RE474_06625).
(5) Tyramine => gamma-Glutamyltyramine. ATP + Tyramine + L-Glutamate <=> ADP + Orthophosphate + gamma-Glutamyltyramine (R10902, EC 6.3.4.24). Catalysed by tyramine---L-glutamate ligase: RE474_10150.
(6) [5-(Aminomethyl)furan-3-yl]methyl diphosphate + gamma-Glutamyltyramine => (4-{4-[2-(gamma-L-Glutamylamino)ethyl]phenoxymethyl}furan-2-yl)methanamine. [5-(Aminomethyl)furan-3-yl]methyl diphosphate + gamma-Glutamyltyramine <=> (4-{4-[2-(gamma-L-Glutamylamino)ethyl]phenoxymethyl}furan-2-yl)methanamine + Diphosphate (R11040, EC 2.5.1.131). Catalysed by (4-(4-[2-(gamma-L-glutamylamino)ethyl]phenoxymethyl)furan-2-yl)methanamine synthase: RE474_10145.

[Pyrimidine ribonucleotide biosynthesis, UMP => UDP/UTP,CDP/CTP (module M00052, complete in this genome)]
(1) UMP <=> UDP. ATP + UMP <=> ADP + UDP (R00158, EC 2.7.4.22). Catalysed by uridylate kinase: pyrH (RE474_07520).
(2) UDP <=> UTP. ATP + UDP <=> ADP + UTP (R00156, EC 2.7.4.6). Catalysed by nucleoside-diphosphate kinase: ndk (RE474_12210).
(3) UTP => CTP. ATP + UTP + Ammonia <=> ADP + Orthophosphate + CTP (R00571, EC 6.3.4.2). Catalysed by CTP synthase: pyrG (RE474_10395). Alternatively: ATP + UTP + L-Glutamine + H2O <=> ADP + Orthophosphate + CTP + L-Glutamate (R00573, EC 6.3.4.2). Catalysed by CTP synthase: pyrG.
(4) CTP <=> CDP. ATP + CDP <=> ADP + CTP (R00570, EC 2.7.4.6). Catalysed by nucleoside-diphosphate kinase: ndk.

[Molybdenum cofactor biosynthesis, GTP => molybdenum cofactor (module M00880, complete in this genome)]
(1) GTP => (8S)-3',8-Cyclo-7,8-dihydroguanosine 5'-triphosphate. GTP + S-Adenosyl-L-methionine + Reduced acceptor <=> (8S)-3',8-Cyclo-7,8-dihydroguanosine 5'-triphosphate + 5'-Deoxyadenosine + L-Methionine + Acceptor (R09394, EC 4.1.99.22). Catalysed by GTP 3',8-cyclase: moaA (RE474_09535).
(2) (8S)-3',8-Cyclo-7,8-dihydroguanosine 5'-triphosphate => Precursor Z. (8S)-3',8-Cyclo-7,8-dihydroguanosine 5'-triphosphate + H2O <=> Precursor Z + Diphosphate (R11372, EC 4.6.1.17). Catalysed by cyclic pyranopterin monophosphate synthase: moaC (RE474_06185).
(3) Precursor Z => Molybdopterin. Precursor Z + 2 Thiocarboxy-[sulfur-carrier protein] <=> Molybdopterin + 2 Sulfur-carrier protein (R09395, EC 2.8.1.12). Catalysed by molybdopterin synthase catalytic subunit: RE474_10895, RE474_12505.
(4) Molybdopterin => Adenylated molybdopterin. ATP + Molybdopterin <=> Diphosphate + Adenylated molybdopterin (R09726, EC 2.7.7.75). Catalysed by molybdopterin adenylyltransferase: RE474_08340.
(5) Adenylated molybdopterin => Molybdoenzyme molybdenum cofactor. Adenylated molybdopterin + Molybdate <=> Molybdoenzyme molybdenum cofactor + AMP + H2O (R09735, EC 2.10.1.1). Catalysed by molybdopterin molybdotransferase: RE474_05815, RE474_08380.

[Thiamine biosynthesis, archaea, AIR (+ NAD+) => TMP/TPP (module M00896, complete in this genome)]
(1) Glycine + NAD+ => ADP-5-ethyl-4-methylthiazole-2-carboxylate. NAD+ + Glycine + Hydrogen sulfide <=> Nicotinamide + ADP-5-ethyl-4-methylthiazole-2-carboxylate + 3 H2O (R12026, EC 2.4.2.59). Catalysed by sulfide-dependent adenosine diphosphate thiazole synthase: RE474_11125.
(2) ADP-5-ethyl-4-methylthiazole-2-carboxylate => 2-(2-Carboxy-4-methylthiazol-5-yl)ethyl phosphate. Reaction R10711. No gene is listed for this step.
(3) New starting compound: Aminoimidazole ribotide => 4-Amino-2-methyl-5-(phosphooxymethyl)pyrimidine. Aminoimidazole ribotide + S-Adenosyl-L-methionine <=> 4-Amino-2-methyl-5-(phosphooxymethyl)pyrimidine + 5'-Deoxyadenosine + L-Methionine + Formate + CO (R03472, EC 4.1.99.17). Catalysed by phosphomethylpyrimidine synthase: thiC (RE474_01660), thiC (RE474_05655), thiC (RE474_07115).
(4) 4-Amino-2-methyl-5-(phosphooxymethyl)pyrimidine => 4-Amino-5-hydroxymethyl-2-methylpyrimidine diphosphate. ATP + 4-Amino-2-methyl-5-(phosphooxymethyl)pyrimidine <=> ADP + 4-Amino-5-hydroxymethyl-2-methylpyrimidine diphosphate (R04509, EC 2.7.4.7). Catalysed by hydroxymethylpyrimidine kinase / phosphomethylpyrimidine kinase / thiamine-phosphate diphosphorylase: thiD (RE474_11100).
(5) 4-Amino-5-hydroxymethyl-2-methylpyrimidine diphosphate + 2-(2-Carboxy-4-methylthiazol-5-yl)ethyl phosphate => Thiamin monophosphate. 4-Amino-5-hydroxymethyl-2-methylpyrimidine diphosphate + 2-(2-Carboxy-4-methylthiazol-5-yl)ethyl phosphate <=> Thiamin monophosphate + Diphosphate + CO2 (R10712, EC 2.5.1.3). Catalysed by thiamine-phosphate pyrophosphorylase: thiE (RE474_10600); hydroxymethylpyrimidine kinase / phosphomethylpyrimidine kinase / thiamine-phosphate diphosphorylase: thiD.
(6) Thiamin monophosphate => Thiamin diphosphate. ATP + Thiamin monophosphate <=> ADP + Thiamin diphosphate (R00617, EC 2.7.4.16). Catalysed by thiamine-monophosphate kinase: thiL (RE474_08950).

[Adenine ribonucleotide biosynthesis, IMP => ADP,ATP (module M00049, complete in this genome)]
(1) IMP => N6-(1,2-Dicarboxyethyl)-AMP. GTP + IMP + L-Aspartate <=> GDP + Orthophosphate + N6-(1,2-Dicarboxyethyl)-AMP (R01135, EC 6.3.4.4). Catalysed by adenylosuccinate synthase: RE474_01215.
(2) N6-(1,2-Dicarboxyethyl)-AMP => AMP. N6-(1,2-Dicarboxyethyl)-AMP <=> Fumarate + AMP (R01083, EC 4.3.2.2). Catalysed by adenylosuccinate lyase: purB (RE474_03320).
(3) AMP => ADP. ATP + AMP <=> 2 ADP (R00127, EC 2.7.4.3). Catalysed by adenylate kinase: RE474_03530; adenylate kinase: RE474_08110.
(4) ADP => ATP. ATP + NDP <=> ADP + Nucleoside triphosphate (R00331, EC 2.7.4.6). Catalysed by nucleoside-diphosphate kinase: ndk.

[Coenzyme F430 biosynthesis, sirohydrochlorin => coenzyme F430 (module M00836, complete in this genome)]
(1) Sirohydrochlorin => Nickel-sirohydrochlorin. Sirohydrochlorin + Nickel(2+) <=> Nickel-sirohydrochlorin + 2 H+ (R11626, EC 4.99.1.11). Catalysed by sirohydrochlorin cobalto/nickelchelatase: cfbA (RE474_10980).
(2) Nickel-sirohydrochlorin => Nickel-sirohydrochlorin a,c-diamide. Nickel-sirohydrochlorin + 2 ATP + 2 L-Glutamine + 2 H2O <=> Nickel-sirohydrochlorin a,c-diamide + 2 ADP + 2 L-Glutamate + 2 Orthophosphate (R11627, EC 6.3.5.12). Catalysed by Ni-sirohydrochlorin a,c-diamide synthase: cfbB (RE474_02040).
(3) Nickel-sirohydrochlorin a,c-diamide => 15,17(3)-Seco-F430-17(3)-acid. ATP + Nickel-sirohydrochlorin a,c-diamide + 3 Reduced acceptor + H2O <=> ADP + Orthophosphate + 15,17(3)-Seco-F430-17(3)-acid + 3 Acceptor (R11628, EC 6.3.3.7). Catalysed by Ni-sirohydrochlorin a,c-diamide reductive cyclase subunit CfbC: cfbC (RE474_02035); Ni-sirohydrochlorin a,c-diamide reductive cyclase subunit CfbD: cfbD (RE474_02030).
(4) 15,17(3)-Seco-F430-17(3)-acid => Coenzyme F430. 15,17(3)-Seco-F430-17(3)-acid + ATP <=> Coenzyme F430 + ADP + Orthophosphate (R11629, EC 6.4.1.9). Catalysed by coenzyme F430 synthetase: cfbE (RE474_02025).

[Heme biosynthesis, archaea, siroheme => heme (module M00847, complete in this genome)]
(1) Siroheme => 12,18-Didecarboxysiroheme. Siroheme <=> 12,18-Didecarboxysiroheme + 2 CO2 (R12000, EC 4.1.1.111). Catalysed by siroheme decarboxylase: ahbB (RE474_09975), RE474_09980.
(2) 12,18-Didecarboxysiroheme <=> Fe-coproporphyrin III (R12001). Catalysed by Fe-coproporphyrin III synthase: ahbC (RE474_10720).
(3) Fe-coproporphyrin III => Heme. Fe-coproporphyrin III + 2 S-Adenosyl-L-methionine <=> Heme + 2 CO2 + 2 5'-Deoxyadenosine + 2 L-Methionine (R12002, EC 1.3.98.6). Catalysed by AdoMet-dependent heme synthase: ahbD (RE474_09985).

[Cobalamin biosynthesis, anaerobic, uroporphyrinogen III => sirohydrochlorin => cobyrinate a,c-diamide (module M00924, partly present)]
(1) Uroporphyrinogen III => Precorrin 2. 2 S-Adenosyl-L-methionine + Uroporphyrinogen III <=> 2 S-Adenosyl-L-homocysteine + Precorrin 2 (R03194, EC 2.1.1.107). Catalysed by uroporphyrin-III C-methyltransferase: cobA (RE474_10710).
(2) Precorrin 2 => Sirohydrochlorin. Precorrin 2 + NAD+ <=> Sirohydrochlorin + NADH + H+ (R03947, EC 1.3.1.76). Catalysed by precorrin-2 dehydrogenase: RE474_09970.
(3) Sirohydrochlorin => Cobalt-sirohydrochlorin. Sirohydrochlorin + Cobalt ion <=> Cobalt-sirohydrochlorin + 2 H+ (R05807, EC 4.99.1.3). Catalysed by sirohydrochlorin cobalto/nickelchelatase: cfbA.
(4) Cobalt-sirohydrochlorin => Cobalt-factor III. Cobalt-sirohydrochlorin + S-Adenosyl-L-methionine <=> Cobalt-factor III + S-Adenosyl-L-homocysteine (R05808, EC 2.1.1.151). Catalysed by precorrin-2/cobalt-factor-2 C20-methyltransferase: RE474_08170.
(5) Cobalt-factor III => Cobalt-precorrin 4. S-Adenosyl-L-methionine + Cobalt-factor III + Reduced acceptor <=> S-Adenosyl-L-homocysteine + Cobalt-precorrin 4 + Acceptor (R11580, EC 2.1.1.272). Catalysed by precorrin-3B C17-methyltransferase / cobalt-factor III methyltransferase: cobJ (RE474_08190).
(6) Cobalt-precorrin 4 => Cobalt-precorrin 5A. Cobalt-precorrin 4 + S-Adenosyl-L-methionine <=> Cobalt-precorrin 5A + S-Adenosyl-L-homocysteine (R05810, EC 2.1.1.271). Catalysed by precorrin-4/cobalt-precorrin-4 C11-methyltransferase: cobM (RE474_08175).
(7) Cobalt-precorrin 5A => Cobalt-precorrin 5B. Cobalt-precorrin 5A + H2O <=> Cobalt-precorrin 5B + Acetaldehyde (R07772, EC 3.7.1.12). Catalysed by cobalt-precorrin 5A hydrolase: RE474_08180, RE474_08185.
(8) Cobalt-precorrin 5B => Cobalt-precorrin 6. Cobalt-precorrin 5B + S-Adenosyl-L-methionine <=> Cobalt-precorrin 6 + S-Adenosyl-L-homocysteine (R07773, EC 2.1.1.195). Catalysed by cobalt-precorrin-5B (C1)-methyltransferase: RE474_07810.
(9) Cobalt-precorrin 6 => Cobalt-dihydro-precorrin 6. Reaction R05812. No gene is listed for this step.
(10) Cobalt-dihydro-precorrin 6 => Cobalt-precorrin 7. Cobalt-dihydro-precorrin 6 + S-Adenosyl-L-methionine <=> Cobalt-precorrin 7 + S-Adenosyl-L-homocysteine + CO2 (R07774, EC 2.1.1.196). Catalysed by cobalt-precorrin-6B (C15)-methyltransferase: cbiT (RE474_08165).
(11) Cobalt-precorrin 7 => Cobalt-precorrin 8. Cobalt-precorrin 7 + S-Adenosyl-L-methionine <=> Cobalt-precorrin 8 + S-Adenosyl-L-homocysteine (R07775, EC 2.1.1.289). Catalysed by cobalt-precorrin-7 (C5)-methyltransferase: RE474_07815.
(12) Cobalt-precorrin 8 <=> Cobyrinate (R05814, EC 5.4.99.60). Catalysed by precorrin-8X/cobalt-precorrin-8 methylmutase: RE474_08195.
(13) Cobyrinate => Cob(II)yrinate a,c diamide. Cobyrinate + 2 L-Glutamine + 2 ATP + 2 H2O <=> Cob(II)yrinate a,c diamide + 2 L-Glutamate + 2 ADP + 2 Orthophosphate (R05815, EC 6.3.5.11). Catalysed by cobyrinic acid a,c-diamide synthase: RE474_09540.

[Siroheme biosynthesis, glutamyl-tRNA => siroheme (module M00846, partly present)]
(1) L-Glutamyl-tRNA(Glu) => (S)-4-Amino-5-oxopentanoate. L-Glutamyl-tRNA(Glu) + NADPH + H+ <=> (S)-4-Amino-5-oxopentanoate + tRNA(Glu) + NADP+ (R04109, EC 1.2.1.70). Catalysed by glutamyl-tRNA reductase: hemA (RE474_09965).
(2) (S)-4-Amino-5-oxopentanoate => 5-Aminolevulinate. 5-Aminolevulinate <=> (S)-4-Amino-5-oxopentanoate (R02272, EC 5.4.3.8). Catalysed by glutamate-1-semialdehyde 2,1-aminomutase: hemL (RE474_09945).
(3) 5-Aminolevulinate => Porphobilinogen. 2 5-Aminolevulinate <=> Porphobilinogen + 2 H2O (R00036, EC 4.2.1.24). Catalysed by porphobilinogen synthase: hemB (RE474_09960).
(4) Porphobilinogen => Hydroxymethylbilane. 4 Porphobilinogen + H2O <=> Hydroxymethylbilane + 4 Ammonia (R00084, EC 2.5.1.61). Catalysed by hydroxymethylbilane synthase: hemC (RE474_09940).
(5) Hydroxymethylbilane => Uroporphyrinogen III. Hydroxymethylbilane <=> Uroporphyrinogen III + H2O (R03165, EC 4.2.1.75). Catalysed by uroporphyrinogen-III synthase: RE474_10715.
(6) Uroporphyrinogen III => Precorrin 2. Reaction R03194 (cobA), as in step 1 of module M00924.
(7) Precorrin 2 => Sirohydrochlorin. Reaction R03947 (RE474_09970), as in step 2 of module M00924.
(8) Sirohydrochlorin => Siroheme. Reaction R02864. No gene is listed for this step.

[Cobalamin biosynthesis, aerobic, uroporphyrinogen III => precorrin 2 => cobyrinate a,c-diamide (module M00925, partly present)]
(1) Uroporphyrinogen III => Precorrin 2. Reaction R03194 (cobA), as in step 1 of module M00924.
(2) Precorrin 2 => Precorrin 3A. S-Adenosyl-L-methionine + Precorrin 2 <=> S-Adenosyl-L-homocysteine + Precorrin 3A + H+ (R03948, EC 2.1.1.130). Catalysed by precorrin-2/cobalt-factor-2 C20-methyltransferase: RE474_08170.
(3) Precorrin 3A => Precorrin 3B. Reaction R05217. No gene is listed for this step.
(4) Precorrin 3B => Precorrin 4. S-Adenosyl-L-methionine + Precorrin 3B <=> S-Adenosyl-L-homocysteine + Precorrin 4 (R05180, EC 2.1.1.131). Catalysed by precorrin-3B C17-methyltransferase / cobalt-factor III methyltransferase: cobJ.
(5) Precorrin 4 => Precorrin 5. S-Adenosyl-L-methionine + Precorrin 4 <=> S-Adenosyl-L-homocysteine + Precorrin 5 (R05181, EC 2.1.1.133). Catalysed by precorrin-4/cobalt-precorrin-4 C11-methyltransferase: cobM.
(6) Precorrin 5 => Precorrin 6X. Reaction R05219. No gene is listed for this step.
(7) Precorrin 6X => Precorrin 6Y. Reaction R05150. No gene is listed for this step.
(8) Precorrin 6Y => Precorrin 8X. Reaction R05149. No gene is listed for this step.
(9) Precorrin 8X <=> Hydrogenobyrinate (R05177, EC 5.4.99.61). Catalysed by precorrin-8X/cobalt-precorrin-8 methylmutase: RE474_08195.
(10) Hydrogenobyrinate => Hydrogenobyrinate a,c diamide. Hydrogenobyrinate + 2 L-Glutamine + 2 ATP + 2 H2O <=> Hydrogenobyrinate a,c diamide + 2 Orthophosphate + 2 L-Glutamate + 2 ADP (R05224, EC 6.3.5.9). Catalysed by cobyrinic acid a,c-diamide synthase: RE474_09540.
(11) Hydrogenobyrinate a,c diamide => Cob(II)yrinate a,c diamide. Hydrogenobyrinate a,c diamide + Cobalt ion + ATP + H2O <=> Cob(II)yrinate a,c diamide + Orthophosphate + ADP + H+ (R05227, EC 6.6.1.2). Catalysed by cobaltochelatase CobN: cobN (RE474_13175).

[Coenzyme A biosynthesis, archaea, 2-oxoisovalerate => 4-phosphopantoate => CoA (module M00914, partly present)]
(1) 3-Methyl-2-oxobutanoic acid => 2-Dehydropantoate. Reaction R01226. No gene is listed for this step.
(2) 2-Dehydropantoate => (R)-Pantoate. (R)-Pantoate + NADP+ <=> 2-Dehydropantoate + NADPH + H+ (R02472, EC 1.1.1.169). Catalysed by 2-dehydropantoate 2-reductase: RE474_10620.
(3) (R)-Pantoate => (R)-4-Phosphopantoate. ATP + (R)-Pantoate <=> ADP + (R)-4-Phosphopantoate (R09378, EC 2.7.1.169). Catalysed by pantoate kinase: RE474_03005.
(4) (R)-4-Phosphopantoate => D-4'-Phosphopantothenate. ATP + (R)-4-Phosphopantoate + beta-Alanine <=> AMP + Diphosphate + D-4'-Phosphopantothenate (R09379, EC 6.3.2.36). Catalysed by 4-phosphopantoate---beta-alanine ligase: RE474_03015.
(5) D-4'-Phosphopantothenate => (R)-4'-Phosphopantothenoyl-L-cysteine. CTP + D-4'-Phosphopantothenate + L-Cysteine <=> CMP + Diphosphate + (R)-4'-Phosphopantothenoyl-L-cysteine (R04231, EC 6.3.2.5). Catalysed by phosphopantothenoylcysteine decarboxylase / phosphopantothenate---cysteine ligase: coaBC (RE474_03000).
(6) (R)-4'-Phosphopantothenoyl-L-cysteine => Pantetheine 4'-phosphate. (R)-4'-Phosphopantothenoyl-L-cysteine <=> Pantetheine 4'-phosphate + CO2 (R03269, EC 4.1.1.36). Catalysed by phosphopantothenoylcysteine decarboxylase / phosphopantothenate---cysteine ligase: coaBC.
(7) Pantetheine 4'-phosphate => Dephospho-CoA. ATP + Pantetheine 4'-phosphate <=> Diphosphate + Dephospho-CoA (R03035, EC 2.7.7.3). Catalysed by pantetheine-phosphate adenylyltransferase: RE474_07875.
(8) Dephospho-CoA => CoA. GTP + Dephospho-CoA <=> GDP + CoA (R12608, EC 2.7.1.237). Catalysed by GTP-dependent dephospho-CoA kinase: RE474_01965.

[NAD biosynthesis, aspartate => quinolinate => NAD (module M00115, partly present)]
(1) L-Aspartate => Iminoaspartate. L-Aspartate + NAD+ <=> Iminoaspartate + NADH + H+ (R07410, EC 1.4.1.21). Catalysed by aspartate dehydrogenase: RE474_04560. Alternatively: L-Aspartate + NADP+ <=> Iminoaspartate + NADPH + H+ (R07407, EC 1.4.1.21). Catalysed by aspartate dehydrogenase: RE474_04560.
(2) Iminoaspartate => Quinolinate. Quinolinate + 2 H2O + Orthophosphate <=> Iminoaspartate + Glycerone phosphate (R04292, EC 2.5.1.72). Catalysed by quinolinate synthase: nadA (RE474_04565), nadA (RE474_12510).
(3) Quinolinate => Nicotinate D-ribonucleotide. Nicotinate D-ribonucleotide + Diphosphate + CO2 <=> Quinolinate + 5-Phospho-alpha-D-ribose 1-diphosphate (R03348, EC 2.4.2.19). Catalysed by nicotinate-nucleotide pyrophosphorylase (carboxylating): nadC (RE474_04555), RE474_07285.
(4) Nicotinate D-ribonucleotide => Deamino-NAD+. Reaction R03005. No gene is listed for this step.
(5) Deamino-NAD+ => NAD+. ATP + Deamino-NAD+ + Ammonia <=> AMP + Diphosphate + NAD+ (R00189, EC 6.3.1.5). Catalysed by NAD+ synthase: RE474_07190.

[Riboflavin biosynthesis, fungi, GTP => riboflavin/FMN/FAD (module M00911, partly present)]
(1) GTP => 2,5-Diamino-6-(5-phospho-D-ribosylamino)pyrimidin-4(3H)-one. Reaction R00425. No gene is listed for this step.
(2) 2,5-Diamino-6-(5-phospho-D-ribosylamino)pyrimidin-4(3H)-one => 2,5-Diamino-6-(5-phospho-D-ribitylamino)pyrimidin-4(3H)-one. 2,5-Diamino-6-(5-phospho-D-ribosylamino)pyrimidin-4(3H)-one + NADH + H+ <=> 2,5-Diamino-6-(5-phospho-D-ribitylamino)pyrimidin-4(3H)-one + NAD+ (R09375, EC 1.1.1.302). Catalysed by 2,5-diamino-6-(ribosylamino)-4(3H)-pyrimidinone 5'-phosphate reductase: RE474_08210. Alternatively: 2,5-Diamino-6-(5-phospho-D-ribosylamino)pyrimidin-4(3H)-one + NADPH + H+ <=> 2,5-Diamino-6-(5-phospho-D-ribitylamino)pyrimidin-4(3H)-one + NADP+ (R09376, EC 1.1.1.302). Catalysed by 2,5-diamino-6-(ribosylamino)-4(3H)-pyrimidinone 5'-phosphate reductase: RE474_08210.
(3) 2,5-Diamino-6-(5-phospho-D-ribitylamino)pyrimidin-4(3H)-one => 5-Amino-6-(5'-phospho-D-ribitylamino)uracil. Reaction R09377. No gene is listed for this step.
(4) 5-Amino-6-(5'-phospho-D-ribitylamino)uracil => 5-Amino-6-(1-D-ribitylamino)uracil. Reaction R07280. No gene is listed for this step.
(5) New starting compound: D-Ribulose 5-phosphate => L-3,4-Dihydroxybutan-2-one 4-phosphate. D-Ribulose 5-phosphate <=> L-3,4-Dihydroxybutan-2-one 4-phosphate + Formate (R07281, EC 4.1.99.12). Catalysed by 3,4-dihydroxy 2-butanone 4-phosphate synthase: ribB (RE474_07585).
(6) 5-Amino-6-(1-D-ribitylamino)uracil + L-3,4-Dihydroxybutan-2-one 4-phosphate => 6,7-Dimethyl-8-(D-ribityl)lumazine. 5-Amino-6-(1-D-ribitylamino)uracil + L-3,4-Dihydroxybutan-2-one 4-phosphate <=> 6,7-Dimethyl-8-(D-ribityl)lumazine + 2 H2O + Orthophosphate (R04457, EC 2.5.1.78). Catalysed by 6,7-dimethyl-8-ribityllumazine synthase: ribH (RE474_11930).
(7) 6,7-Dimethyl-8-(D-ribityl)lumazine => Riboflavin. 2 6,7-Dimethyl-8-(D-ribityl)lumazine <=> Riboflavin + 5-Amino-6-(1-D-ribitylamino)uracil (R00066, EC 2.5.1.9). Catalysed by riboflavin synthase: ribC (RE474_11935).
(8) Riboflavin => FMN. Reaction R00549. No gene is listed for this step.
(9) FMN => FAD. Reaction R00161. No gene is listed for this step.

[C1-unit interconversion, prokaryotes (module M00140, partly present)]
(1) Tetrahydrofolate => 5,10-Methylenetetrahydrofolate. 5,10-Methylenetetrahydrofolate + Glycine + H2O <=> Tetrahydrofolate + L-Serine (R00945, EC 2.1.2.1). Catalysed by glycine hydroxymethyltransferase: glyA (RE474_07165).
(2) 5,10-Methylenetetrahydrofolate <=> 5,10-Methenyltetrahydrofolate. 5,10-Methylenetetrahydrofolate + NADP+ <=> 5,10-Methenyltetrahydrofolate + NADPH (R01220, EC 1.5.1.5). Catalysed by methylenetetrahydrofolate dehydrogenase (NADP+) / methenyltetrahydrofolate cyclohydrolase: RE474_07160.
(3) 5,10-Methenyltetrahydrofolate <=> 10-Formyltetrahydrofolate. 5,10-Methenyltetrahydrofolate + H2O <=> 10-Formyltetrahydrofolate + H+ (R01655, EC 3.5.4.9). Catalysed by methylenetetrahydrofolate dehydrogenase (NADP+) / methenyltetrahydrofolate cyclohydrolase: RE474_07160.
(4) 10-Formyltetrahydrofolate => Tetrahydrofolate. Reaction R00943. No gene is listed for this step.

[Further reactions]
- L-Glutamate => L-Glutamyl-tRNA(Glu). tRNA(Glu) + L-Glutamate + ATP <=> L-Glutamyl-tRNA(Glu) + Diphosphate + AMP (R05578, EC 6.1.1.17). Catalysed by glutamyl-tRNA synthetase: RE474_10575.
- Adenylyl-[sulfur-carrier protein] => Thiocarboxy-[sulfur-carrier protein]. [Enzyme]-S-sulfanylcysteine + Adenylyl-[sulfur-carrier protein] + Reduced acceptor <=> AMP + Thiocarboxy-[sulfur-carrier protein] + [Enzyme]-cysteine + Acceptor (R07461, EC 2.8.1.4). Catalysed by tRNA uracil 4-sulfurtransferase: thiI (RE474_09320).
- 4-Hydroxy-3-polyprenylbenzoate => 2-Polyprenylphenol. 2-Polyprenylphenol + CO2 <=> 4-Hydroxy-3-polyprenylbenzoate (R04985, EC 4.1.1.98). Catalysed by flavin prenyltransferase: RE474_08420.
- Adenosyl cobyrinate a,c diamide => Adenosyl cobyrinate hexaamide. Adenosyl cobyrinate a,c diamide + 4 L-Glutamine + 4 ATP + 4 H2O <=> Adenosyl cobyrinate hexaamide + 4 L-Glutamate + 4 Orthophosphate + 4 ADP (R05225, EC 6.3.5.10). Catalysed by adenosylcobyric acid synthase: RE474_08160.
- Adenosyl cobyrinate hexaamide => Adenosyl cobinamide. ATP + Adenosyl cobyrinate hexaamide + (R)-1-Aminopropan-2-ol <=> ADP + Orthophosphate + Adenosyl cobinamide (R07302, EC 6.3.1.10). Catalysed by adenosylcobinamide-phosphate synthase: RE474_00575.
- Adenosyl cobyrinate hexaamide => Adenosyl cobinamide phosphate. Adenosyl cobyrinate hexaamide + D-1-Aminopropan-2-ol O-phosphate + ATP <=> Adenosyl cobinamide phosphate + ADP + Orthophosphate (R06529, EC 6.3.1.10). Catalysed by adenosylcobinamide-phosphate synthase: RE474_00575.
- Adenosine-GDP-cobinamide + alpha-Ribazole => Cobamide coenzyme. Cobamide coenzyme + GMP <=> Adenosine-GDP-cobinamide + alpha-Ribazole (R05223, EC 2.7.8.26). Catalysed by adenosylcobinamide-GDP ribazoletransferase: cobS (RE474_00565).
- D-Mannose 1-phosphate => GDP-mannose. GTP + D-Mannose 1-phosphate <=> Diphosphate + GDP-mannose (R00885, EC 2.7.7.13). Catalysed by mannose-1-phosphate guanylyltransferase: RE474_11295.
- 6-(Hydroxymethyl)-7,8-dihydropterin => Dihydropteroate. 6-(Hydroxymethyl)-7,8-dihydropterin + 4-Aminobenzoate <=> Dihydropteroate + H2O (R03066, EC 2.5.1.15). Catalysed by dihydropteroate synthase: folP (RE474_07155).
- 6-Hydroxymethyl-7,8-dihydropterin diphosphate => Dihydropteroate. 6-Hydroxymethyl-7,8-dihydropterin diphosphate + 4-Aminobenzoate <=> Diphosphate + Dihydropteroate (R03067, EC 2.5.1.15). Catalysed by dihydropteroate synthase: folP.
- D-Glucose 1-phosphate => UDP-glucose. UTP + D-Glucose 1-phosphate <=> Diphosphate + UDP-glucose (R00289, EC 2.7.7.9). Catalysed by UTP--glucose-1-phosphate uridylyltransferase: galU (RE474_03655).
- UDP-glucose => UDP-glucuronate. UDP-glucose + H2O + 2 NAD+ <=> UDP-glucuronate + 2 NADH + 2 H+ (R00286, EC 1.1.1.22). Catalysed by UDPglucose 6-dehydrogenase: RE474_07235.
- Thiamin monophosphate => Thiamine. Thiamin monophosphate + H2O <=> Thiamine + Orthophosphate (R02135, EC 3.1.3.1). Catalysed by alkaline phosphatase: RE474_07105.
- 3-Sulfopyruvate => Sulfoacetaldehyde. 3-Sulfopyruvate <=> Sulfoacetaldehyde + CO2 (R05774, EC 4.1.1.79). Catalysed by sulfopyruvate decarboxylase subunit alpha: comD (RE474_08655); sulfopyruvate decarboxylase subunit beta: comE (RE474_08660).
- L-Valine <=> 3-Methyl-2-oxobutanoic acid. L-Valine + 2-Oxoglutarate <=> 3-Methyl-2-oxobutanoic acid + L-Glutamate (R01214, EC 2.6.1.42). Catalysed by branched-chain amino acid aminotransferase: ilvE (RE474_05805).
- L-Aspartate => beta-Alanine. L-Aspartate <=> beta-Alanine + CO2 (R00489, EC 4.1.1.11). Catalysed by tyrosine decarboxylase / aspartate 1-decarboxylase: mfnA.
- 3-Aminopropanal => beta-Alanine. 3-Aminopropanal + NAD+ + H2O <=> beta-Alanine + NADH + H+ (R00904, EC 1.2.1.3). Catalysed by aldehyde dehydrogenase (NAD+): RE474_00465.
- D-Ribose 5-phosphate + D-Glyceraldehyde 3-phosphate + L-Glutamine => Pyridoxal phosphate. D-Ribose 5-phosphate + D-Glyceraldehyde 3-phosphate + L-Glutamine <=> Pyridoxal phosphate + L-Glutamate + 3 H2O + Orthophosphate (R10089, EC 4.3.3.6). Catalysed by pyridoxal 5'-phosphate synthase pdxS subunit: pdxS (RE474_12270); pyridoxal 5'-phosphate synthase pdxT subunit: pdxT (RE474_12265).
- 7,8-Dihydroneopterin 3'-triphosphate => 7,8-Dihydroneopterin. 7,8-Dihydroneopterin 3'-triphosphate + 3 H2O <=> 7,8-Dihydroneopterin + 3 Orthophosphate (R04620, EC 3.1.3.1). Catalysed by alkaline phosphatase: RE474_07105.
- Phylloquinone => Phylloquinol. Phylloquinone + NADH + H+ <=> Phylloquinol + NAD+ (R03816, EC 1.6.5.2). Catalysed by NAD(P)H dehydrogenase (quinone): wrbA (RE474_07760).
- 7,8-Dihydroneopterin 3'-triphosphate => 6-Pyruvoyltetrahydropterin. 7,8-Dihydroneopterin 3'-triphosphate <=> 6-Pyruvoyltetrahydropterin + Triphosphate (R04286, EC 4.2.3.12). Catalysed by 6-pyruvoyltetrahydropterin/6-carboxytetrahydropterin synthase: queD (RE474_10470).
- 4-Methyl-5-(2-phosphooxyethyl)thiazole + 4-Amino-5-hydroxymethyl-2-methylpyrimidine diphosphate => Thiamin monophosphate. 4-Amino-5-hydroxymethyl-2-methylpyrimidine diphosphate + 4-Methyl-5-(2-phosphooxyethyl)thiazole <=> Diphosphate + Thiamin monophosphate (R03223, EC 2.5.1.3). Catalysed by thiamine-phosphate pyrophosphorylase: thiE; hydroxymethylpyrimidine kinase / phosphomethylpyrimidine kinase / thiamine-phosphate diphosphorylase: thiD.
- Menaquinone => Menaquinol. Menaquinone + H+ + NADH <=> Menaquinol + NAD+ (R02964, EC 1.6.5.2). Catalysed by NAD(P)H dehydrogenase (quinone): wrbA.
- NAD+ => NADP+. ATP + NAD+ <=> ADP + NADP+ (R00104, EC 2.7.1.23). Catalysed by NAD+ kinase: RE474_11995.
- 6-Hydroxymethyl-7,8-dihydropterin diphosphate => N-[(7,8-Dihydropterin-6-yl)methyl]-4-(beta-D-ribofuranosyl)aniline 5'-phosphate. 6-Hydroxymethyl-7,8-dihydropterin diphosphate + 4-(beta-D-Ribofuranosyl)aniline 5'-phosphate <=> N-[(7,8-Dihydropterin-6-yl)methyl]-4-(beta-D-ribofuranosyl)aniline 5'-phosphate + Diphosphate (R10339, EC 2.5.1.105). Catalysed by 7,8-dihydropterin-6-yl-methyl-4-(beta-D-ribofuranosyl)aminobenzene 5'-phosphate synthase: RE474_10965.
- 4-Amino-5-hydroxymethyl-2-methylpyrimidine => 4-Amino-2-methyl-5-(phosphooxymethyl)pyrimidine. ATP + 4-Amino-5-hydroxymethyl-2-methylpyrimidine <=> ADP + 4-Amino-2-methyl-5-(phosphooxymethyl)pyrimidine (R03471, EC 2.7.1.49). Catalysed by hydroxymethylpyrimidine kinase / phosphomethylpyrimidine kinase / thiamine-phosphate diphosphorylase: thiD.
- 5-(2-Hydroxyethyl)-4-methylthiazole => 4-Methyl-5-(2-phosphooxyethyl)thiazole. ATP + 5-(2-Hydroxyethyl)-4-methylthiazole <=> ADP + 4-Methyl-5-(2-phosphooxyethyl)thiazole (R04448, EC 2.7.1.50). Catalysed by hydroxyethylthiazole kinase: thiM (RE474_10595).
- L-Methionine => S-Adenosyl-L-methionine. Orthophosphate + Diphosphate + S-Adenosyl-L-methionine <=> ATP + L-Methionine + H2O (R00177, EC 2.5.1.6). Catalysed by S-adenosylmethionine synthetase: RE474_04575, RE474_07410.
- Nicotinate => Nicotinate D-ribonucleotide. Nicotinate D-ribonucleotide + Diphosphate + ADP + Orthophosphate <=> Nicotinate + 5-Phospho-alpha-D-ribose 1-diphosphate + ATP + H2O + H+ (R01724, EC 6.3.4.21). Catalysed by nicotinate phosphoribosyltransferase: pncB (RE474_13155).
- 5,6,7,8-Tetrahydromethanopterin => Tetrahydrosarcinapterin. ATP + 5,6,7,8-Tetrahydromethanopterin + L-Glutamate <=> ADP + Orthophosphate + Tetrahydrosarcinapterin (R09594, EC 6.3.2.33). Catalysed by tetrahydromethanopterin:alpha-L-glutamate ligase: mptN (RE474_10415).
- L-Cysteine => [Enzyme]-S-sulfanylcysteine. [Enzyme]-cysteine + L-Cysteine <=> [Enzyme]-S-sulfanylcysteine + L-Alanine (R07460, EC 2.8.1.7). Catalysed by cysteine desulfurase: RE474_04390, nifS (RE474_07920), RE474_13755.
- 7,8-Dihydromethanopterin => 5,6,7,8-Tetrahydromethanopterin. 5,6,7,8-Tetrahydromethanopterin + Acceptor <=> 7,8-Dihydromethanopterin + Reduced acceptor (R10802, EC 1.5.99.15). Catalysed by dihydromethanopterin reductase (acceptor): RE474_02085.

[Modules complete in this genome]
- Adenine ribonucleotide biosynthesis, IMP => ADP,ATP (M00049)
- De novo pyrimidine biosynthesis, glutamine (+ PRPP) => UMP (M00051)
- Pyrimidine ribonucleotide biosynthesis, UMP => UDP/UTP,CDP/CTP (M00052)
- F420 biosynthesis, archaea (M00378)
- 2-Oxocarboxylic acid chain extension, 2-oxoglutarate => 2-oxoadipate => 2-oxopimelate => 2-oxosuberate (M00608)
- Heme biosynthesis, archaea, siroheme => heme (M00847)
- Coenzyme F430 biosynthesis, sirohydrochlorin => coenzyme F430 (M00836)
- Molybdenum cofactor biosynthesis, GTP => molybdenum cofactor (M00880)
- Pyridoxal phosphate biosynthesis, R5P + glyceraldehyde-3P + glutamine => pyridoxal-P (M00916)
- Methanofuran biosynthesis (M00935)
- Thiamine biosynthesis, archaea, AIR (+ NAD+) => TMP/TPP (M00896)
